Glycine, serine and threonine metabolism in an organism or community that the file does not name
Subsystem of Tepidimicrobiaceae_MAG_12__testmultiplegenomes_RAST_fbamodel_SEED_model (TheMEMOLab/SalmonMicrobialGenomeAtlas_SMGA), a genome-scale metabolic model of an organism or community that the file does not name. It holds 13 reactions and 16 genes.
The model file names no subsystems; reactions are grouped by the subsystem or pathway that their identifiers have in BiGG, VMH, KEGG or MetaCyc, so a group may be only a fragment of its pathway.

- ATP + L-Aspartate <-> ADP + 4-Phospho-L-aspartate in the cytosol_0. ATP:L-aspartate 4-phosphotransferase (EC 2.7.2.4), encoded by Tepidimicrobiaceae_MAG_12__testmultiplegenomes.RAST.CDS.1258.
- NADPH + H+ + 4-Phospho-L-aspartate -> NADP + Phosphate + L-Aspartate4-semialdehyde in the cytosol_0. L-Aspartate-4-semialdehyde:NADP+ oxidoreductase (phosphorylating) (EC 1.2.1.11), encoded by Tepidimicrobiaceae_MAG_12__testmultiplegenomes.RAST.CDS.1259.
- NAD + L-Homoserine <-> NADH + H+ + L-Aspartate4-semialdehyde in the cytosol_0. L-Homoserine:NAD+ oxidoreductase (EC 1.1.1.3), encoded by Tepidimicrobiaceae_MAG_12__testmultiplegenomes.RAST.CDS.688.
- NADP + L-Homoserine <-> NADPH + H+ + L-Aspartate4-semialdehyde in the cytosol_0. L-Homoserine:NADP+ oxidoreductase (EC 1.1.1.3), encoded by Tepidimicrobiaceae_MAG_12__testmultiplegenomes.RAST.CDS.688.
- ATP + Glycerate -> ADP + H+ + 3-Phosphoglycerate in the cytosol_0. ATP:(R)-glycerate 3-phosphotransferase (EC 2.7.1.31), encoded by Tepidimicrobiaceae_MAG_12__testmultiplegenomes.RAST.CDS.513 or Tepidimicrobiaceae_MAG_12__testmultiplegenomes.RAST.CDS.615.
- NAD + 3-Phosphoglycerate <-> NADH + H+ + 3-Phosphonooxypyruvate in the cytosol_0. 3-Phospho-D-glycerate:NAD+ 2-oxidoreductase (EC 1.1.1.95), encoded by Tepidimicrobiaceae_MAG_12__testmultiplegenomes.RAST.CDS.503 or Tepidimicrobiaceae_MAG_12__testmultiplegenomes.RAST.CDS.500.
- D-Serine -> NH3 + Pyruvate in the cytosol_0. D-serine ammonia-lyase (EC 4.3.1.18), encoded by Tepidimicrobiaceae_MAG_12__testmultiplegenomes.RAST.CDS.1543.
- Acetyl-CoA + Glycine -> CoA + L-2-Amino-acetoacetate in the cytosol_0. Acetyl CoA glycine C acetyltransferase (EC 2.3.1.29), encoded by Tepidimicrobiaceae_MAG_12__testmultiplegenomes.RAST.CDS.1214.
- Glycine + Succinyl-CoA + H+ -> 5-Aminolevulinate + CoA + CO2 in the cytosol_0. Succinyl-CoA:glycine C-succinyl-transferase(decarboxylating) (EC 2.3.1.37), encoded by unknown gene.
- NAD + Dihydrolipolprotein <-> NADH + H+ + Lipoylprotein in the cytosol_0. dihydrolipoylprotein:NAD+ oxidoreductase (EC 1.8.1.4), encoded by Tepidimicrobiaceae_MAG_12__testmultiplegenomes.RAST.CDS.883.
- Glycine + H+ + Lipoylprotein -> CO2 + S-Aminomethyldihydrolipoylprotein in the cytosol_0. glycine lipoylprotein oxidoreductase decarboxylating and acceptor aminomethylating (EC 1.4.4.2), encoded by (Tepidimicrobiaceae_MAG_12__testmultiplegenomes.RAST.CDS.726 or Tepidimicrobiaceae_MAG_12__testmultiplegenomes.RAST.CDS.884) or Tepidimicrobiaceae_MAG_12__testmultiplegenomes.RAST.CDS.727.
- Tetrahydrofolate + S-Aminomethyldihydrolipoylprotein -> NH3 + 5-10-Methylenetetrahydrofolate + Dihydrolipolprotein in the cytosol_0. S aminomethyldihydrolipoylprotein 6S tetrahydrofolate aminomethyltransferase ammonia forming (EC 2.1.2.10), encoded by Tepidimicrobiaceae_MAG_12__testmultiplegenomes.RAST.CDS.1632 and Tepidimicrobiaceae_MAG_12__testmultiplegenomes.RAST.CDS.1633.
- H2O + Glycine + 5-10-Methylenetetrahydrofolate <-> L-Serine + Tetrahydrofolate in the cytosol_0. 5,10-Methylenetetrahydrofolate:glycine hydroxymethyltransferase (EC 2.1.2.1), encoded by Tepidimicrobiaceae_MAG_12__testmultiplegenomes.RAST.CDS.826.